Riboflavin metabolism in an organism or community that the file does not name
Subsystem of SRR9220405.asm1 (Gibbons-Lab/2021_microbiome_course_data), a genome-scale metabolic model of an organism or community that the file does not name. It holds 3 reactions and 7 genes.
The model file names no subsystems; reactions are grouped by the subsystem or pathway that their identifiers have in BiGG, VMH, KEGG or MetaCyc, so a group may be only a fragment of its pathway.

1. Acid phosphatase (FMN) (ACP1_FMN), EC 3.1.3.102, 3.1.3.2
   FMN C17H19N4O9P + H2O => Phosphate + Riboflavin C17H20N4O6  (cytosol)
   Genes: k141_126_255 or k141_127_38 or k141_175_47 or k141_181_45

2. GTP cyclohydrolase II (GTPCII)
   GTP + 3 H2O => 2 5 Diamino 6 hydroxy 4 5 phosphoribosylamino pyrimidine + Formate + 2 H+ + Diphosphate  (cytosol)
   Genes: k141_184_37 or k141_18_26

3. Diaminohydroxyphosphoribosylaminopyrimidine deaminase (DHPPDA)
   2 5 Diamino 6 hydroxy 4 5 phosphoribosylamino pyrimidine + H2O + H+ => 5-Amino-6-(5'-phosphoribosylamino)uracil + Ammonium  (cytosol)
   Genes: k141_175_80